Transport in Lentilactobacillus parabuchneri
Subsystem of Lactobacillus parabuchneri strain FAM23169 (Tjmoutinho/Lactobacillus), a genome-scale metabolic model of Lentilactobacillus parabuchneri. It holds 101 reactions and 100 genes.
The model file names no subsystems; reactions are grouped by the subsystem or pathway that their identifiers have in BiGG, VMH, KEGG or MetaCyc, so a group may be only a fragment of its pathway.

1. hydrogenase (ubiquinone-8: 2 protons) (rxn10118_c), EC 1.18.99.1
   2 H+ [cytosol] + H2 [cytosol] + Ubiquinone-8 [cytosol] → 2 H+ [extracellular] + Ubiquinol-8 [cytosol]
   Genes: 152331_._28_._peg_._1737

2. L-methionine R-oxide transport via ABC system (rxn05614_c)
   H2O [cytosol] + ATP [cytosol] + L-methionine R-oxide [extracellular] → ADP [cytosol] + Phosphate [cytosol] + H+ [cytosol] + L-methionine R-oxide [cytosol]
   Genes: (152331_._28_._peg_._12 or 152331_._28_._peg_._1423) and (152331_._28_._peg_._13 or 152331_._28_._peg_._1422)

3. Lead (Pb+2) ABC transporter (rxn10344_c)
   H2O [cytosol] + ATP [cytosol] + Pb [cytosol] → ADP [cytosol] + Phosphate [cytosol] + H+ [cytosol] + Pb [extracellular]
   Genes: 152331_._28_._peg_._1557 or 152331_._28_._peg_._726

4. glycine transport in/out via proton symport (rxn05582_c), EC 2.A.3.1.-
   Glycine [extracellular] + H+ [extracellular] ⇌ Glycine [cytosol] + H+ [cytosol]
   Genes: 152331_._28_._peg_._2017 or 152331_._28_._peg_._2451 or 152331_._28_._peg_._942

5. oligopeptide-transporting ATPase (rxn05542_c), EC 3.6.3.23, 3.A.1.5.-
   H2O [cytosol] + ATP [cytosol] + L-alanylglycine [extracellular] → ADP [cytosol] + Phosphate [cytosol] + H+ [cytosol] + L-alanylglycine [cytosol]
   Genes: (152331_._28_._peg_._1099 or 152331_._28_._peg_._1533) or (152331_._28_._peg_._1101 or 152331_._28_._peg_._1531) or (152331_._28_._peg_._1098 or 152331_._28_._peg_._1532) or (152331_._28_._peg_._1102 or 152331_._28_._peg_._1406 or 152331_._28_._peg_._1528 or 152331_._28_._peg_._1529 or 152331_._28_._peg_._2045 or 152331_._28_._peg_._2246 or 152331_._28_._peg_._328 or 152331_._28_._peg_._633 or 152331_._28_._peg_._674 or 152331_._28_._peg_._702 or 152331_._28_._peg_._769 or 152331_._28_._peg_._776 or 152331_._28_._peg_._805 or 152331_._28_._peg_._833 or 152331_._28_._peg_._866)

6. Dipeptide transport via ABC system (ala-thr) (rxn05545_c), EC 3.A.1.5.-
   H2O [cytosol] + ATP [cytosol] + ala-L-Thr-L [extracellular] → ADP [cytosol] + Phosphate [cytosol] + H+ [cytosol] + ala-L-Thr-L [cytosol]
   Genes: (152331_._28_._peg_._1099 or 152331_._28_._peg_._1533) or (152331_._28_._peg_._1101 or 152331_._28_._peg_._1531) or (152331_._28_._peg_._1098 or 152331_._28_._peg_._1532) or (152331_._28_._peg_._1102 or 152331_._28_._peg_._1406 or 152331_._28_._peg_._1528 or 152331_._28_._peg_._1529 or 152331_._28_._peg_._2045 or 152331_._28_._peg_._2246 or 152331_._28_._peg_._328 or 152331_._28_._peg_._633 or 152331_._28_._peg_._674 or 152331_._28_._peg_._702 or 152331_._28_._peg_._769 or 152331_._28_._peg_._776 or 152331_._28_._peg_._805 or 152331_._28_._peg_._833 or 152331_._28_._peg_._866)

7. Dipeptide transport via ABC system (ala-glu) (rxn05541_c), EC 3.A.1.5.-
   H2O [cytosol] + ATP [cytosol] + ala-L-glu-L [extracellular] → ADP [cytosol] + Phosphate [cytosol] + H+ [cytosol] + ala-L-glu-L [cytosol]
   Genes: (152331_._28_._peg_._1099 or 152331_._28_._peg_._1533) or (152331_._28_._peg_._1101 or 152331_._28_._peg_._1531) or (152331_._28_._peg_._1098 or 152331_._28_._peg_._1532) or (152331_._28_._peg_._1102 or 152331_._28_._peg_._1406 or 152331_._28_._peg_._1528 or 152331_._28_._peg_._1529 or 152331_._28_._peg_._2045 or 152331_._28_._peg_._2246 or 152331_._28_._peg_._328 or 152331_._28_._peg_._633 or 152331_._28_._peg_._674 or 152331_._28_._peg_._702 or 152331_._28_._peg_._769 or 152331_._28_._peg_._776 or 152331_._28_._peg_._805 or 152331_._28_._peg_._833 or 152331_._28_._peg_._866)

8. salicin transport via PEP:Pyr PTS (rxn05647_c)
   Phosphoenolpyruvate [cytosol] + Salicin [extracellular] ⇌ Pyruvate [cytosol] + Salicin-6P [cytosol]
   Genes: 152331_._28_._peg_._1723

9. D-glucosamine transport via PEP:Pyr PTS (rxn05569_c)
   Phosphoenolpyruvate [cytosol] + GLUM [extracellular] ⇌ Pyruvate [cytosol] + D-Glucosamine phosphate [cytosol]
   Genes: 152331_._28_._peg_._1723

10. D-fructose transport via PEP:Pyr PTS (rxn05560_c)
   Phosphoenolpyruvate [cytosol] + D-Fructose [extracellular] ⇌ Pyruvate [cytosol] + D-fructose-1-phosphate [cytosol]
   Genes: 152331_._28_._peg_._1723

11. mannitol transport via PEP:Pyr PTS (rxn05617_c)
   Phosphoenolpyruvate [cytosol] + D-Mannitol [extracellular] ⇌ Pyruvate [cytosol] + D-mannitol-1-phosphate [cytosol]
   Genes: 152331_._28_._peg_._1723

12. maltose transport via PEP:Pyr PTS (rxn05607_c)
   Phosphoenolpyruvate [cytosol] + Maltose [extracellular] ⇌ Pyruvate [cytosol] + maltose-6-phosphate [cytosol]
   Genes: 152331_._28_._peg_._1723

13. sucrose transport via PEP:Pyr PTS (rxn05655_c)
   Phosphoenolpyruvate [cytosol] + Sucrose [extracellular] ⇌ Pyruvate [cytosol] + 6-Phosphosucrose [cytosol]
   Genes: 152331_._28_._peg_._1723 and 152331_._28_._peg_._993 and 152331_._28_._peg_._993

14. Galactitol transport via PEP:Pyr PTS (rxn05567_c)
   Phosphoenolpyruvate [cytosol] + Dulcose [extracellular] ⇌ Pyruvate [cytosol] + Galactitol 1-phosphate [cytosol]
   Genes: 152331_._28_._peg_._1723

15. N-Acetyl-D-glucosamine transport via PEP:Pyr PTS (rxn05485_c)
   Phosphoenolpyruvate [cytosol] + N-Acetyl-D-glucosamine [extracellular] ⇌ Pyruvate [cytosol] + N-Acetyl-D-glucosamine 6-phosphate [cytosol]
   Genes: 152331_._28_._peg_._1723

16. arbutin transport via PEP:Pyr PTS (rxn05501_c)
   Phosphoenolpyruvate [cytosol] + Ursin [extracellular] ⇌ Pyruvate [cytosol] + Arbutin-6P [cytosol]
   Genes: 152331_._28_._peg_._1723

17. D-sorbitol transport via PEP:Pyr PTS (rxn10184_c)
   Phosphoenolpyruvate [cytosol] + Sorbitol [extracellular] ⇌ Pyruvate [cytosol] + Sorbitol 6-phosphate [cytosol]
   Genes: 152331_._28_._peg_._1723

18. D-mannose transport via PEP:Pyr PTS (rxn05610_c)
   Phosphoenolpyruvate [cytosol] + D-Mannose [extracellular] ⇌ Pyruvate [cytosol] + D-mannose-6-phosphate [cytosol]
   Genes: 152331_._28_._peg_._1884 or (152331_._28_._peg_._1723 and 152331_._28_._peg_._1882 and 152331_._28_._peg_._1882 and 152331_._28_._peg_._1883)

19. D-glucose transport via PEP:Pyr PTS (rxn05226_c)
   D-Glucose [extracellular] + Phosphoenolpyruvate [cytosol] ⇌ Pyruvate [cytosol] + D-glucose-6-phosphate [cytosol]
   Genes: 152331_._28_._peg_._1723

20. trehalose transport via PEP:Pyr PTS (rxn02005_c)
   Phosphoenolpyruvate [cytosol] + TRHL [extracellular] ⇌ Pyruvate [cytosol] + Trehalose 6-phosphate [cytosol]
   Genes: 152331_._28_._peg_._1723

21. Cadmium-translocating P-type ATPase (rxn05516_c), EC 3.6.3.3, 3.6.3.46, 3.A.3.-.-
   H2O [cytosol] + ATP [cytosol] + Cd2+ [cytosol] → ADP [cytosol] + Phosphate [cytosol] + H+ [cytosol] + Cd2+ [extracellular]
   Genes: 152331_._28_._peg_._1557 or 152331_._28_._peg_._726

22. ATP phosphohydrolase (glycerol-3-phosphate-importing) (rxn05158_c), EC 3.6.3.20, 7.6.2.j
   H2O [cytosol] + ATP [cytosol] + Glycerol-3-phosphate [extracellular] → ADP [cytosol] + Phosphate [cytosol] + H+ [cytosol] + Glycerol-3-phosphate [cytosol]
   Genes: 152331_._28_._peg_._784 or 152331_._28_._peg_._782 or 152331_._28_._peg_._783

23. H2Ot5 (rxn05319_c)
   H2O [cytosol] → H2O [extracellular]

24. Na+/glutamate symport (rxn05298_c)
   L-Glutamate [extracellular] + Na+ [extracellular] ⇌ L-Glutamate [cytosol] + Na+ [cytosol]
   Genes: 152331_._28_._peg_._1147

25. NAD(P) transhydrogenase (rxn10125_c), EC 1.6.1.1
   NADH [cytosol] + NADP [cytosol] + 2 H+ [extracellular] ⇌ NAD [cytosol] + NADPH [cytosol] + 2 H+ [cytosol]
   Genes: (152331_._28_._peg_._1506 or 152331_._28_._peg_._1507) and 152331_._28_._peg_._1508

26. L-arabinose transport via proton symport (rxn05500_c)
   H+ [extracellular] + L-Arabinose [extracellular] ⇌ H+ [cytosol] + L-Arabinose [cytosol]
   Genes: 152331_._28_._peg_._1231 or 152331_._28_._peg_._745

27. oligopeptide-transporting ATPase (rxn05539_c), EC 3.6.3.23, 3.A.1.5.-
   H2O [cytosol] + ATP [cytosol] + Cys-Gly [extracellular] → ADP [cytosol] + Phosphate [cytosol] + H+ [cytosol] + Cys-Gly [cytosol]
   Genes: (152331_._28_._peg_._1099 or 152331_._28_._peg_._1533) or (152331_._28_._peg_._1101 or 152331_._28_._peg_._1531) or (152331_._28_._peg_._1098 or 152331_._28_._peg_._1532) or (152331_._28_._peg_._1102 or 152331_._28_._peg_._1406 or 152331_._28_._peg_._1528 or 152331_._28_._peg_._1529 or 152331_._28_._peg_._2045 or 152331_._28_._peg_._2246 or 152331_._28_._peg_._328 or 152331_._28_._peg_._633 or 152331_._28_._peg_._674 or 152331_._28_._peg_._702 or 152331_._28_._peg_._769 or 152331_._28_._peg_._776 or 152331_._28_._peg_._805 or 152331_._28_._peg_._833 or 152331_._28_._peg_._866)

28. D-gluconate transport via proton symport, reversible (rxn05571_c)
   H+ [extracellular] + GLCN [extracellular] ⇌ H+ [cytosol] + GLCN [cytosol]
   Genes: 152331_._28_._peg_._1695 or 152331_._28_._peg_._843

29. Ammonia transport via diffusion (rxn05466_c)
   NH3 [extracellular] ⇌ NH3 [cytosol]
   Genes: 152331_._28_._peg_._533

30. arginine/ornithine antiporter (rxn10131_c)
   L-Arginine [extracellular] + Ornithine [cytosol] ⇌ L-Arginine [cytosol] + Ornithine [extracellular]
   Genes: 152331_._28_._peg_._1478 or 152331_._28_._peg_._429 or 152331_._28_._peg_._807

31. oligopeptide-transporting ATPase (rxn05535_c), EC 3.6.3.23, 3.A.1.5.-
   H2O [cytosol] + ATP [cytosol] + Gly-Met [extracellular] → ADP [cytosol] + Phosphate [cytosol] + H+ [cytosol] + Gly-Met [cytosol]
   Genes: (152331_._28_._peg_._1099 or 152331_._28_._peg_._1533) or (152331_._28_._peg_._1101 or 152331_._28_._peg_._1531) or (152331_._28_._peg_._1098 or 152331_._28_._peg_._1532) or (152331_._28_._peg_._1102 or 152331_._28_._peg_._1406 or 152331_._28_._peg_._1528 or 152331_._28_._peg_._1529 or 152331_._28_._peg_._2045 or 152331_._28_._peg_._2246 or 152331_._28_._peg_._328 or 152331_._28_._peg_._633 or 152331_._28_._peg_._674 or 152331_._28_._peg_._702 or 152331_._28_._peg_._769 or 152331_._28_._peg_._776 or 152331_._28_._peg_._805 or 152331_._28_._peg_._833 or 152331_._28_._peg_._866)

32. phosphate-transporting ATPase (rxn05145_c), EC 3.6.3.27, 3.A.1.7.-, 7.3.2.1
   H2O [cytosol] + ATP [cytosol] + Phosphate [extracellular] ⇌ ADP [cytosol] + 2 Phosphate [cytosol] + H+ [cytosol]
   Genes: (152331_._28_._peg_._1221 or 152331_._28_._peg_._1951 or 152331_._28_._peg_._984) and (152331_._28_._peg_._1952 or 152331_._28_._peg_._985) and (152331_._28_._peg_._1953 or 152331_._28_._peg_._986) and (152331_._28_._peg_._1954 or 152331_._28_._peg_._1955 or 152331_._28_._peg_._987 or 152331_._28_._peg_._988)

33. nonpolar-amino-acid-transporting ATPase (rxn05219_c), EC 3.6.3.22
   H2O [cytosol] + ATP [cytosol] + L-Methionine [extracellular] → ADP [cytosol] + Phosphate [cytosol] + L-Methionine [cytosol] + H+ [cytosol]
   Genes: (152331_._28_._peg_._12 or 152331_._28_._peg_._1423) and (152331_._28_._peg_._13 or 152331_._28_._peg_._1422)

34. cytochrome oxidase bo3 (ubiquinol-8: 2.5 protons) (rxn10113_c)
   0.5 O2 [cytosol] + 2.5 H+ [cytosol] + Ubiquinol-8 [cytosol] → H2O [cytosol] + 2.5 H+ [extracellular] + Ubiquinone-8 [cytosol]
   Genes: 152331_._28_._peg_._1737 and 152331_._28_._peg_._1738

35. zinc transport via ABC system (rxn05150_c), EC 3.A.1.15.-, 7.2.2.s
   H2O [cytosol] + ATP [cytosol] + Zn2+ [extracellular] → ADP [cytosol] + Phosphate [cytosol] + Zn2+ [cytosol] + H+ [cytosol]
   Genes: 152331_._28_._peg_._1757

36. oligopeptide-transporting ATPase (rxn05533_c), EC 3.6.3.23, 3.A.1.5.-
   H2O [cytosol] + ATP [cytosol] + ala-L-asp-L [extracellular] → ADP [cytosol] + Phosphate [cytosol] + H+ [cytosol] + ala-L-asp-L [cytosol]
   Genes: (152331_._28_._peg_._1099 or 152331_._28_._peg_._1533) or (152331_._28_._peg_._1101 or 152331_._28_._peg_._1531) or (152331_._28_._peg_._1098 or 152331_._28_._peg_._1532) or (152331_._28_._peg_._1102 or 152331_._28_._peg_._1406 or 152331_._28_._peg_._1528 or 152331_._28_._peg_._1529 or 152331_._28_._peg_._2045 or 152331_._28_._peg_._2246 or 152331_._28_._peg_._328 or 152331_._28_._peg_._633 or 152331_._28_._peg_._674 or 152331_._28_._peg_._702 or 152331_._28_._peg_._769 or 152331_._28_._peg_._776 or 152331_._28_._peg_._805 or 152331_._28_._peg_._833 or 152331_._28_._peg_._866)

37. 2-dehydro-3-deoxy-D-gluconate transport via proton symport, reversible (rxn05681_c)
   H+ [extracellular] + 2-keto-3-deoxygluconate [extracellular] ⇌ H+ [cytosol] + 2-keto-3-deoxygluconate [cytosol]
   Genes: 152331_._28_._peg_._837

38. Gly-Phe ABC transporters (rxn12850_c), EC 3.A.1.5.-
   H2O [cytosol] + ATP [cytosol] + Gly-Phe [extracellular] → ADP [cytosol] + Phosphate [cytosol] + H+ [cytosol] + Gly-Phe [cytosol]
   Genes: (152331_._28_._peg_._1099 or 152331_._28_._peg_._1533) or (152331_._28_._peg_._1101 or 152331_._28_._peg_._1531) or (152331_._28_._peg_._1098 or 152331_._28_._peg_._1532) or (152331_._28_._peg_._1102 or 152331_._28_._peg_._1406 or 152331_._28_._peg_._1528 or 152331_._28_._peg_._1529 or 152331_._28_._peg_._2045 or 152331_._28_._peg_._2246 or 152331_._28_._peg_._328 or 152331_._28_._peg_._633 or 152331_._28_._peg_._674 or 152331_._28_._peg_._702 or 152331_._28_._peg_._769 or 152331_._28_._peg_._776 or 152331_._28_._peg_._805 or 152331_._28_._peg_._833 or 152331_._28_._peg_._866)

39. D-serine transport via proton symport (rxn05649_c), EC 2.A.3.1.-
   H+ [extracellular] + D-Serine [extracellular] ⇌ H+ [cytosol] + D-Serine [cytosol]
   Genes: 152331_._28_._peg_._2017 or 152331_._28_._peg_._2451 or 152331_._28_._peg_._942

40. SERt2 (rxn05307_c), EC 2.A.42.-.-
   L-Serine [extracellular] + H+ [extracellular] ⇌ L-Serine [cytosol] + H+ [cytosol]
   Genes: 152331_._28_._peg_._2017 or 152331_._28_._peg_._2451 or 152331_._28_._peg_._942

41. D-xylose transport in via proton symport (rxn05671_c)
   H+ [extracellular] + Xylose [extracellular] ⇌ H+ [cytosol] + Xylose [cytosol]
   Genes: (152331_._28_._peg_._1231 or 152331_._28_._peg_._745) or (152331_._28_._peg_._1497 or 152331_._28_._peg_._497)

42. D-methionine transport via ABC system (rxn05183_c), EC 7.4.2.j
   H2O [cytosol] + ATP [cytosol] + D-Methionine [extracellular] → ADP [cytosol] + Phosphate [cytosol] + H+ [cytosol] + D-Methionine [cytosol]
   Genes: (152331_._28_._peg_._12 or 152331_._28_._peg_._1423) and (152331_._28_._peg_._13 or 152331_._28_._peg_._1422)

43. Butyro-betaine ABC transport (rxn05193_c)
   H2O [cytosol] + ATP [cytosol] + Butyro-betaine [extracellular] → ADP [cytosol] + Phosphate [cytosol] + H+ [cytosol] + Butyro-betaine [cytosol]
   Genes: (152331_._28_._peg_._1333 or 152331_._28_._peg_._1671 or 152331_._28_._peg_._2536) and (152331_._28_._peg_._1333 or 152331_._28_._peg_._1672 or 152331_._28_._peg_._2536) and 152331_._28_._peg_._1670

44. Gly-Cys ABC transporters (rxn12848_c), EC 3.A.1.5.-
   H2O [cytosol] + ATP [cytosol] + Gly-Cys [extracellular] → ADP [cytosol] + Phosphate [cytosol] + H+ [cytosol] + Gly-Cys [cytosol]
   Genes: (152331_._28_._peg_._1099 or 152331_._28_._peg_._1533) or (152331_._28_._peg_._1101 or 152331_._28_._peg_._1531) or (152331_._28_._peg_._1098 or 152331_._28_._peg_._1532) or (152331_._28_._peg_._1102 or 152331_._28_._peg_._1406 or 152331_._28_._peg_._1528 or 152331_._28_._peg_._1529 or 152331_._28_._peg_._2045 or 152331_._28_._peg_._2246 or 152331_._28_._peg_._328 or 152331_._28_._peg_._633 or 152331_._28_._peg_._674 or 152331_._28_._peg_._702 or 152331_._28_._peg_._769 or 152331_._28_._peg_._776 or 152331_._28_._peg_._805 or 152331_._28_._peg_._833 or 152331_._28_._peg_._866)

45. Xanthine ion-coupled transport (rxn05202_c), EC 2.A.40.-.-
   H+ [extracellular] + XAN [extracellular] ⇌ H+ [cytosol] + XAN [cytosol]
   Genes: 152331_._28_._peg_._297 or 152331_._28_._peg_._438

46. oligopeptide-transporting ATPase (rxn05547_c), EC 3.6.3.23, 3.A.1.5.-
   H2O [cytosol] + ATP [cytosol] + Gly-Gln [extracellular] → ADP [cytosol] + Phosphate [cytosol] + H+ [cytosol] + Gly-Gln [cytosol]
   Genes: (152331_._28_._peg_._1099 or 152331_._28_._peg_._1533) or (152331_._28_._peg_._1101 or 152331_._28_._peg_._1531) or (152331_._28_._peg_._1098 or 152331_._28_._peg_._1532) or (152331_._28_._peg_._1102 or 152331_._28_._peg_._1406 or 152331_._28_._peg_._1528 or 152331_._28_._peg_._1529 or 152331_._28_._peg_._2045 or 152331_._28_._peg_._2246 or 152331_._28_._peg_._328 or 152331_._28_._peg_._633 or 152331_._28_._peg_._674 or 152331_._28_._peg_._702 or 152331_._28_._peg_._769 or 152331_._28_._peg_._776 or 152331_._28_._peg_._805 or 152331_._28_._peg_._833 or 152331_._28_._peg_._866)

47. allantoin transport in via proton symport (rxn05682_c)
   H+ [extracellular] + Allantoin [extracellular] ⇌ H+ [cytosol] + Allantoin [cytosol]
   Genes: 152331_._28_._peg_._1268 or 152331_._28_._peg_._558

48. riboflavin transport in via proton symport (rxn05645_c)
   H+ [extracellular] + Riboflavin [extracellular] ⇌ H+ [cytosol] + Riboflavin [cytosol]
   Genes: 152331_._28_._peg_._2367

49. D-alanine transport via proton symport (rxn05494_c), EC 2.A.3.1.-
   H+ [extracellular] + D-Alanine [extracellular] ⇌ H+ [cytosol] + D-Alanine [cytosol]
   Genes: (152331_._28_._peg_._2017 or 152331_._28_._peg_._2451 or 152331_._28_._peg_._942) or (152331_._28_._peg_._2017 or 152331_._28_._peg_._2451 or 152331_._28_._peg_._942)

50. D-galactose transport in via proton symport (rxn05566_c)
   H+ [extracellular] + Galactose [extracellular] ⇌ H+ [cytosol] + Galactose [cytosol]
   Genes: (152331_._28_._peg_._1231 or 152331_._28_._peg_._745) or 152331_._28_._peg_._861

51. cytosine transport in via proton symport (rxn05527_c)
   H+ [extracellular] + Cytosine [extracellular] ⇌ H+ [cytosol] + Cytosine [cytosol]
   Genes: 152331_._28_._peg_._1268 or 152331_._28_._peg_._558

52. Thiamine transporter (rxn09657_c)
   H+ [extracellular] + Thiamin [extracellular] ⇌ H+ [cytosol] + Thiamin [cytosol]
   Genes: 152331_._28_._peg_._1268 or 152331_._28_._peg_._558

53. L-lysine reversible transport via proton symport (rxn09674_c)
   L-Lysine [extracellular] + H+ [extracellular] ⇌ L-Lysine [cytosol] + H+ [cytosol]
   Genes: 152331_._28_._peg_._1610

54. Glycine betaine transport via ABC system (rxn05181_c), EC 3.A.1.12.-
   H2O [cytosol] + ATP [cytosol] + BET [extracellular] → ADP [cytosol] + Phosphate [cytosol] + H+ [cytosol] + BET [cytosol]
   Genes: ((152331_._28_._peg_._1333 or 152331_._28_._peg_._1671 or 152331_._28_._peg_._2536) and (152331_._28_._peg_._1333 or 152331_._28_._peg_._1672 or 152331_._28_._peg_._2536) and 152331_._28_._peg_._1670) or 152331_._28_._peg_._1670

55. Gly-Try ABC transporters (rxn12851_c), EC 3.A.1.5.-
   H2O [cytosol] + ATP [cytosol] + Gly-Tyr [extracellular] → ADP [cytosol] + Phosphate [cytosol] + H+ [cytosol] + Gly-Tyr [cytosol]
   Genes: (152331_._28_._peg_._1099 or 152331_._28_._peg_._1533) or (152331_._28_._peg_._1101 or 152331_._28_._peg_._1531) or (152331_._28_._peg_._1098 or 152331_._28_._peg_._1532) or (152331_._28_._peg_._1102 or 152331_._28_._peg_._1406 or 152331_._28_._peg_._1528 or 152331_._28_._peg_._1529 or 152331_._28_._peg_._2045 or 152331_._28_._peg_._2246 or 152331_._28_._peg_._328 or 152331_._28_._peg_._633 or 152331_._28_._peg_._674 or 152331_._28_._peg_._702 or 152331_._28_._peg_._769 or 152331_._28_._peg_._776 or 152331_._28_._peg_._805 or 152331_._28_._peg_._833 or 152331_._28_._peg_._866)

56. ATP phosphohydrolase (ferric-ion-transporting) (rxn05195_c), EC 3.6.3.30, 7.2.2.e
   H2O [cytosol] + ATP [cytosol] + fe3 [extracellular] → ADP [cytosol] + Phosphate [cytosol] + H+ [cytosol] + fe3 [cytosol]

57. Proton sodium antiport (rxn05209_c)
   H+ [cytosol] + Na+ [extracellular] ⇌ H+ [extracellular] + Na+ [cytosol]
   Genes: (152331_._28_._peg_._1002 or 152331_._28_._peg_._1510) or (152331_._28_._peg_._1298 or 152331_._28_._peg_._1993 or 152331_._28_._peg_._2221) or (152331_._28_._peg_._1298 or 152331_._28_._peg_._1993 or 152331_._28_._peg_._2221)

58. manganese transport in via proton symport (rxn05618_c), EC 2.A.55.-.-
   Mn2+ [extracellular] + H+ [extracellular] → Mn2+ [cytosol] + H+ [cytosol]
   Genes: 152331_._28_._peg_._2596 or 152331_._28_._peg_._295 or 152331_._28_._peg_._541 or 152331_._28_._peg_._754 or 152331_._28_._peg_._772

59. cobalt transport in/out via permease (no H+) (rxn10474_c)
   Co2+ [cytosol] ⇌ Co2+ [extracellular]
   Genes: 152331_._28_._peg_._2018 or 152331_._28_._peg_._2761 or 152331_._28_._peg_._294

60. arsenobetaine transport in via ABC system (rxn05504_c)
   H2O [cytosol] + ATP [cytosol] + ARSENOBETAINE [extracellular] → ADP [cytosol] + Phosphate [cytosol] + H+ [cytosol] + ARSENOBETAINE [cytosol]
   Genes: (152331_._28_._peg_._1333 or 152331_._28_._peg_._1671 or 152331_._28_._peg_._2536) and (152331_._28_._peg_._1333 or 152331_._28_._peg_._1672 or 152331_._28_._peg_._2536) and 152331_._28_._peg_._1670

61. L-methionine S-oxide transport via ABC system (rxn05613_c)
   H2O [cytosol] + ATP [cytosol] + L-Methionine S-oxide [extracellular] → ADP [cytosol] + Phosphate [cytosol] + H+ [cytosol] + L-Methionine S-oxide [cytosol]
   Genes: (152331_._28_._peg_._12 or 152331_._28_._peg_._1423) and (152331_._28_._peg_._13 or 152331_._28_._peg_._1422)

62. Transport of a-ketoglutarate, extracellular (rxn05493_c), EC 2.A.1.6.-
   2-Oxoglutarate [extracellular] + H+ [extracellular] ⇌ 2-Oxoglutarate [cytosol] + H+ [cytosol]
   Genes: 152331_._28_._peg_._748

63. Mercury (Hg+2) ABC transporter (rxn10343_c)
   H2O [cytosol] + ATP [cytosol] + Hg2+ [cytosol] → ADP [cytosol] + Phosphate [cytosol] + H+ [cytosol] + Hg2+ [extracellular]
   Genes: 152331_._28_._peg_._1557 or 152331_._28_._peg_._726

64. oligopeptide-transporting ATPase (rxn05544_c), EC 3.6.3.23, 3.A.1.5.-
   H2O [cytosol] + ATP [cytosol] + Ala-Leu [extracellular] → ADP [cytosol] + Phosphate [cytosol] + H+ [cytosol] + Ala-Leu [cytosol]
   Genes: (152331_._28_._peg_._1099 or 152331_._28_._peg_._1533) or (152331_._28_._peg_._1101 or 152331_._28_._peg_._1531) or (152331_._28_._peg_._1098 or 152331_._28_._peg_._1532) or (152331_._28_._peg_._1102 or 152331_._28_._peg_._1406 or 152331_._28_._peg_._1528 or 152331_._28_._peg_._1529 or 152331_._28_._peg_._2045 or 152331_._28_._peg_._2246 or 152331_._28_._peg_._328 or 152331_._28_._peg_._633 or 152331_._28_._peg_._674 or 152331_._28_._peg_._702 or 152331_._28_._peg_._769 or 152331_._28_._peg_._776 or 152331_._28_._peg_._805 or 152331_._28_._peg_._833 or 152331_._28_._peg_._866)

65. oligopeptide-transporting ATPase (rxn05537_c), EC 3.6.3.23
   H2O [cytosol] + ATP [cytosol] + gly-asp-L [extracellular] → ADP [cytosol] + Phosphate [cytosol] + H+ [cytosol] + gly-asp-L [cytosol]
   Genes: (152331_._28_._peg_._1099 or 152331_._28_._peg_._1533) or (152331_._28_._peg_._1101 or 152331_._28_._peg_._1531) or (152331_._28_._peg_._1098 or 152331_._28_._peg_._1532) or (152331_._28_._peg_._1102 or 152331_._28_._peg_._1406 or 152331_._28_._peg_._1528 or 152331_._28_._peg_._1529 or 152331_._28_._peg_._2045 or 152331_._28_._peg_._2246 or 152331_._28_._peg_._328 or 152331_._28_._peg_._633 or 152331_._28_._peg_._674 or 152331_._28_._peg_._702 or 152331_._28_._peg_._769 or 152331_._28_._peg_._776 or 152331_._28_._peg_._805 or 152331_._28_._peg_._833 or 152331_._28_._peg_._866)

66. cytochrome oxidase bd (menaquinol-8: 2 protons) (rxn10806_c)
   0.5 O2 [cytosol] + 2 H+ [cytosol] + Menaquinol 8 [cytosol] → H2O [cytosol] + 2 H+ [extracellular] + Menaquinone 8 [cytosol]
   Genes: 152331_._28_._peg_._1737 or 152331_._28_._peg_._1738

67. Hypoxanthine ion-coupled transport (rxn05201_c)
   H+ [extracellular] + HYXN [extracellular] ⇌ H+ [cytosol] + HYXN [cytosol]
   Genes: 152331_._28_._peg_._1132

68. Crotono-betaine ABC transport (rxn05192_c)
   H2O [cytosol] + ATP [cytosol] + crotonobetaine [extracellular] → ADP [cytosol] + Phosphate [cytosol] + H+ [cytosol] + crotonobetaine [cytosol]
   Genes: (152331_._28_._peg_._1333 or 152331_._28_._peg_._1671 or 152331_._28_._peg_._2536) and (152331_._28_._peg_._1333 or 152331_._28_._peg_._1672 or 152331_._28_._peg_._2536) and 152331_._28_._peg_._1670

69. Dipeptide transport via ABC system (gly-pro-L) (rxn05538_c), EC 3.A.1.5.-
   H2O [cytosol] + ATP [cytosol] + gly-pro-L [extracellular] → ADP [cytosol] + Phosphate [cytosol] + H+ [cytosol] + gly-pro-L [cytosol]
   Genes: (152331_._28_._peg_._1099 or 152331_._28_._peg_._1533) or (152331_._28_._peg_._1101 or 152331_._28_._peg_._1531) or (152331_._28_._peg_._1098 or 152331_._28_._peg_._1532) or (152331_._28_._peg_._1102 or 152331_._28_._peg_._1406 or 152331_._28_._peg_._1528 or 152331_._28_._peg_._1529 or 152331_._28_._peg_._2045 or 152331_._28_._peg_._2246 or 152331_._28_._peg_._328 or 152331_._28_._peg_._633 or 152331_._28_._peg_._674 or 152331_._28_._peg_._702 or 152331_._28_._peg_._769 or 152331_._28_._peg_._776 or 152331_._28_._peg_._805 or 152331_._28_._peg_._833 or 152331_._28_._peg_._866)

70. Gly-Leu ABC transporters (rxn12849_c), EC 3.A.1.5.-
   H2O [cytosol] + ATP [cytosol] + Gly-Leu [extracellular] → ADP [cytosol] + Phosphate [cytosol] + H+ [cytosol] + Gly-Leu [cytosol]
   Genes: (152331_._28_._peg_._1099 or 152331_._28_._peg_._1533) or (152331_._28_._peg_._1101 or 152331_._28_._peg_._1531) or (152331_._28_._peg_._1098 or 152331_._28_._peg_._1532) or (152331_._28_._peg_._1102 or 152331_._28_._peg_._1406 or 152331_._28_._peg_._1528 or 152331_._28_._peg_._1529 or 152331_._28_._peg_._2045 or 152331_._28_._peg_._2246 or 152331_._28_._peg_._328 or 152331_._28_._peg_._633 or 152331_._28_._peg_._674 or 152331_._28_._peg_._702 or 152331_._28_._peg_._769 or 152331_._28_._peg_._776 or 152331_._28_._peg_._805 or 152331_._28_._peg_._833 or 152331_._28_._peg_._866)

71. Biotin ABC transporter (rxn05223_c)
   H2O [cytosol] + ATP [cytosol] + BIOT [extracellular] → ADP [cytosol] + Phosphate [cytosol] + H+ [cytosol] + BIOT [cytosol]
   Genes: 152331_._28_._peg_._1692

72. O2 transport via diffusion (rxn05468_c)
   O2 [extracellular] ⇌ O2 [cytosol]

73. Dipeptide transport via ABC system (gly-glu) (rxn05534_c)
   H2O [cytosol] + ATP [cytosol] + gly-glu-L [extracellular] → ADP [cytosol] + Phosphate [cytosol] + H+ [cytosol] + gly-glu-L [cytosol]
   Genes: (152331_._28_._peg_._1099 or 152331_._28_._peg_._1533) or (152331_._28_._peg_._1101 or 152331_._28_._peg_._1531) or (152331_._28_._peg_._1098 or 152331_._28_._peg_._1532) or (152331_._28_._peg_._1102 or 152331_._28_._peg_._1406 or 152331_._28_._peg_._1528 or 152331_._28_._peg_._1529 or 152331_._28_._peg_._2045 or 152331_._28_._peg_._2246 or 152331_._28_._peg_._328 or 152331_._28_._peg_._633 or 152331_._28_._peg_._674 or 152331_._28_._peg_._702 or 152331_._28_._peg_._769 or 152331_._28_._peg_._776 or 152331_._28_._peg_._805 or 152331_._28_._peg_._833 or 152331_._28_._peg_._866)

74. oligopeptide-transporting ATPase (rxn05540_c), EC 3.6.3.23, 3.A.1.5.-
   H2O [cytosol] + ATP [cytosol] + Ala-Gln [extracellular] → ADP [cytosol] + Phosphate [cytosol] + H+ [cytosol] + Ala-Gln [cytosol]
   Genes: (152331_._28_._peg_._1099 or 152331_._28_._peg_._1533) or (152331_._28_._peg_._1101 or 152331_._28_._peg_._1531) or (152331_._28_._peg_._1098 or 152331_._28_._peg_._1532) or (152331_._28_._peg_._1102 or 152331_._28_._peg_._1406 or 152331_._28_._peg_._1528 or 152331_._28_._peg_._1529 or 152331_._28_._peg_._2045 or 152331_._28_._peg_._2246 or 152331_._28_._peg_._328 or 152331_._28_._peg_._633 or 152331_._28_._peg_._674 or 152331_._28_._peg_._702 or 152331_._28_._peg_._769 or 152331_._28_._peg_._776 or 152331_._28_._peg_._805 or 152331_._28_._peg_._833 or 152331_._28_._peg_._866)

75. Uracil permease (rxn05197_c), EC 2.A.40.-.-
   H+ [extracellular] + Uracil [extracellular] ⇌ H+ [cytosol] + Uracil [cytosol]
   Genes: (152331_._28_._peg_._1268 or 152331_._28_._peg_._558) or 152331_._28_._peg_._1470

76. ATP phosphohydrolase (polar-amino-acid-importing) (rxn05155_c), EC 3.6.3.21, 7.4.2.1
   H2O [cytosol] + ATP [cytosol] + L-Glutamine [extracellular] → ADP [cytosol] + Phosphate [cytosol] + L-Glutamine [cytosol] + H+ [cytosol]
   Genes: 152331_._28_._peg_._1518

77. Dipeptide transport via ABC system (met-ala) (rxn05536_c), EC 3.A.1.5.-
   H2O [cytosol] + ATP [cytosol] + met-L-ala-L [extracellular] → ADP [cytosol] + Phosphate [cytosol] + H+ [cytosol] + met-L-ala-L [cytosol]
   Genes: (152331_._28_._peg_._1099 or 152331_._28_._peg_._1533) or (152331_._28_._peg_._1101 or 152331_._28_._peg_._1531) or (152331_._28_._peg_._1098 or 152331_._28_._peg_._1532) or (152331_._28_._peg_._1102 or 152331_._28_._peg_._1406 or 152331_._28_._peg_._1528 or 152331_._28_._peg_._1529 or 152331_._28_._peg_._2045 or 152331_._28_._peg_._2246 or 152331_._28_._peg_._328 or 152331_._28_._peg_._633 or 152331_._28_._peg_._674 or 152331_._28_._peg_._702 or 152331_._28_._peg_._769 or 152331_._28_._peg_._776 or 152331_._28_._peg_._805 or 152331_._28_._peg_._833 or 152331_._28_._peg_._866)

78. Dipeptide transport via ABC system (gly-asn) (rxn05546_c), EC 3.A.1.5.-
   H2O [cytosol] + ATP [cytosol] + gly-asn-L [extracellular] → ADP [cytosol] + Phosphate [cytosol] + H+ [cytosol] + gly-asn-L [cytosol]
   Genes: (152331_._28_._peg_._1099 or 152331_._28_._peg_._1533) or (152331_._28_._peg_._1101 or 152331_._28_._peg_._1531) or (152331_._28_._peg_._1098 or 152331_._28_._peg_._1532) or (152331_._28_._peg_._1102 or 152331_._28_._peg_._1406 or 152331_._28_._peg_._1528 or 152331_._28_._peg_._1529 or 152331_._28_._peg_._2045 or 152331_._28_._peg_._2246 or 152331_._28_._peg_._328 or 152331_._28_._peg_._633 or 152331_._28_._peg_._674 or 152331_._28_._peg_._702 or 152331_._28_._peg_._769 or 152331_._28_._peg_._776 or 152331_._28_._peg_._805 or 152331_._28_._peg_._833 or 152331_._28_._peg_._866)

79. Potassium uptake (rxn05206_c), EC 1.A.1.-.-
   K+ [extracellular] ⇌ K+ [cytosol]
   Genes: 152331_._28_._peg_._2464

80. oligopeptide-transporting ATPase (rxn05543_c), EC 3.6.3.23, 3.A.1.5.-
   H2O [cytosol] + ATP [cytosol] + Ala-His [extracellular] → ADP [cytosol] + Phosphate [cytosol] + H+ [cytosol] + Ala-His [cytosol]
   Genes: (152331_._28_._peg_._1099 or 152331_._28_._peg_._1533) or (152331_._28_._peg_._1101 or 152331_._28_._peg_._1531) or (152331_._28_._peg_._1098 or 152331_._28_._peg_._1532) or (152331_._28_._peg_._1102 or 152331_._28_._peg_._1406 or 152331_._28_._peg_._1528 or 152331_._28_._peg_._1529 or 152331_._28_._peg_._2045 or 152331_._28_._peg_._2246 or 152331_._28_._peg_._328 or 152331_._28_._peg_._633 or 152331_._28_._peg_._674 or 152331_._28_._peg_._702 or 152331_._28_._peg_._769 or 152331_._28_._peg_._776 or 152331_._28_._peg_._805 or 152331_._28_._peg_._833 or 152331_._28_._peg_._866)

81. thiamine transport via ABC system (rxn05177_c), EC 7.6.2.p
   H2O [cytosol] + ATP [cytosol] + Thiamin [extracellular] → ADP [cytosol] + Phosphate [cytosol] + H+ [cytosol] + Thiamin [cytosol]
   Genes: 152331_._28_._peg_._1380 and 152331_._28_._peg_._1381

82. CO2 transporter via diffusion (rxn05467_c)
   CO2 [extracellular] ⇌ CO2 [cytosol]

83. Branched chain amino acid:H+ symporter (Isoleucine) (rxn05244_c)
   H+ [extracellular] + L-Isoleucine [extracellular] → H+ [cytosol] + L-Isoleucine [cytosol]

84. Pantothenate sodium symporter (rxn10180_c)
   PAN [extracellular] + Na+ [extracellular] → PAN [cytosol] + Na+ [cytosol]

85. L-valine transport in via proton symport (rxn05669_c)
   H+ [extracellular] + L-Valine [extracellular] → H+ [cytosol] + L-Valine [cytosol]

86. Octadecanoate transport via proton symport (rxn10161_c)
   H+ [extracellular] + ocdca [extracellular] → H+ [cytosol] + ocdca [cytosol]

87. sulfate transport in via proton symport (rxn05651_c), EC 2.A.53.-.-
   Sulfate [extracellular] + H+ [extracellular] → Sulfate [cytosol] + H+ [cytosol]

88. L-tryptophan transport in via proton symport (rxn05663_c), EC 2.A.3.1.-
   L-Tryptophan [extracellular] + H+ [extracellular] → L-Tryptophan [cytosol] + H+ [cytosol]

89. NADH dehydrogenase (demethylmenaquinone-8 & 2.8 protons) (rxn10124_c), EC 1.6.5.3
   NAD [cytosol] + 2.8 H+ [extracellular] + 2-Demethylmenaquinol 8 [cytosol] → NADH [cytosol] + 3.8 H+ [cytosol] + 2-Demethylmenaquinone 8 [cytosol]

90. Menaquinone transport (rxn12664_c)
   Menaquinone 7 [extracellular] → Menaquinone 7 [cytosol]

91. folate transport via proton simport (rxn05255_c)
   H+ [extracellular] + Folate [extracellular] → H+ [cytosol] + Folate [cytosol]

92. spermidine transport via ABC system (rxn05175_c), EC 3.6.3.31
   H2O [cytosol] + ATP [cytosol] + Spermidine [extracellular] → ADP [cytosol] + Phosphate [cytosol] + H+ [cytosol] + Spermidine [cytosol]

93. NMN permease (rxn10181_c)
   Nicotinamide ribonucleotide [extracellular] → Nicotinamide ribonucleotide [cytosol]

94. Dinucleoside transport (dGTP) (rxn12648_c)
   dGTP [extracellular] → dGTP [cytosol]

95. calcium transport in/out via proton antiporter (rxn05514_c), EC 2.A.19.-.-
   Ca2+ [extracellular] + H+ [cytosol] → Ca2+ [cytosol] + H+ [extracellular]

96. chlorideion transport out via diffusion (rxn10473_c)
   Cl- [extracellular] → Cl- [cytosol]

97. Heme transport via ABC system (rxn05148_c)
   H2O [cytosol] + ATP [cytosol] + Heme [extracellular] → ADP [cytosol] + Phosphate [cytosol] + Heme [cytosol] + H+ [cytosol]

98. Copper transport via ABC system (rxn10481_c)
   H2O [cytosol] + ATP [cytosol] + Cu2+ [extracellular] → ADP [cytosol] + Phosphate [cytosol] + Cu2+ [cytosol] + H+ [cytosol]
   Genes: 152331_._28_._peg_._1557 or 152331_._28_._peg_._726

99. Copper-transporting ATPase (rxn05528_c), EC 3.6.3.-, 3.6.3.4, 3.A.3.-.-
   H2O [cytosol] + ATP [cytosol] + Cu2+ [cytosol] → ADP [cytosol] + Phosphate [cytosol] + Cu2+ [extracellular] + H+ [cytosol]
   Genes: 152331_._28_._peg_._1557 or 152331_._28_._peg_._726

100. Mg2+-importing ATPase (rxn10571_c), EC 3.6.3.2, 7.2.2.m
   H2O [cytosol] + ATP [cytosol] + Mg [extracellular] → ADP [cytosol] + Phosphate [cytosol] + H+ [cytosol] + Mg [cytosol]

101. magnesium transport in/out via permease (no H+) (rxn05616_c), EC 1.A.35.-.-
   Mg [cytosol] ⇌ Mg [extracellular]
   Genes: 152331_._28_._peg_._2018 or 152331_._28_._peg_._2761 or 152331_._28_._peg_._294